One subsystem of AGORA2 Enterococcus faecium 9731349 1, a genome-scale metabolic model of Enterococcus faecium 9731349 1, version 2.01: 7 reactions and 6 genes.

- L-Aspartate 4-semialdehyde + Pyruvate ⇌ 4-hydroxy-tetrahydrodipicolinate + H2O + H+ in the cytosol. 4-hydroxy-tetrahydrodipicolinate synthase, encoded by 1157431.3.2378.peg.
- 4-hydroxy-tetrahydrodipicolinate + H+ + NADH ⇌ H2O + NAD+ + 2,3,4,5-Tetrahydrodipicolinate in the cytosol. 4-hydroxy-tetrahydrodipicolinate reductase, encoded by 1157431.3.2377.peg.
- L-glutamate + H2O + H+ + 2,3,4,5-Tetrahydrodipicolinate → LL-2,6-Diaminoheptanedioate + 2-Oxoglutarate in the cytosol. L,L-diaminopimelate aminotransferase (irreversible), encoded by 1157431.3.2376.peg.
- LL-2,6-Diaminoheptanedioate ⇌ meso-2,6-Diaminoheptanedioate in the cytosol. diaminopimelate epimerase (EC 5.1.1.7), encoded by SGC_RS06415.
- 2-Oxoglutarate + N6-Acetyl-LL-2,6-diaminoheptanedioate ⇌ N Acetyl L 2 amino 6 oxopimelate + L-glutamate in the cytosol. Acetyl-L,L-diaminopimelate aminotransferase (EC 2.6.1.-), encoded by 1157431.3.2373.peg.
- H2O + N6-Acetyl-LL-2,6-diaminoheptanedioate → LL-2,6-Diaminoheptanedioate + Acetate in the cytosol. N-acetyl-L,L-diaminopimelate deacetylase irreversible, encoded by 1157431.3.2379_17.peg.
- H+ + L-lysine → 1,5-Diaminopentane + CO2 in the cytosol. lysine decarboxylase (EC 4.1.1.18), no gene assigned.

Subsystem: Lysine metabolism